Aminosugar metabolism in Eubacterium saphenum ATCC 49989
Subsystem of AGORA 1.03 Eubacterium saphenum ATCC 49989, a genome-scale metabolic model of Eubacterium saphenum ATCC 49989. It holds 6 reactions and 3 genes.

1. Glutamine-Fructose-6-Phosphate Transaminase (GF6PTA), EC 2.6.1.16
   D-Fructose 6-phosphate + L-glutamine -> D-Glucosamine 6-phosphate + L-glutamate(1-)  (cytosol)
   Genes: 592031.3.peg.663

2. UDP-N-Acetylglucosamine Diphosphorylase (UAGDP), EC 2.7.7.23
   N-Acetyl-D-glucosamine 1-phosphate + proton + UTP -> Diphosphate + UDP-N-acetyl-alpha-D-glucosamine(2-)  (cytosol)
   Genes: 592031.3.peg.832

3. UDP-N-acetylglucosamine 2-epimerase (UAG2E), EC 5.1.3.14
   UDP-N-acetyl-alpha-D-glucosamine(2-) <-> UDP-N-acetyl-D-mannosamine  (cytosol)
   Genes: unknown gene

4. beta-1,4-N-acetylmannosaminyltransferase (UACMAMAT)
   UDP-N-acetyl-D-mannosamine + Undecaprenyl diphospho N-acetyl-glucosamine <-> N-Acetyl-beta-D-mannosaminyl-1,4-N-acetyl-D- glucosaminyldiphosphoundecaprenol + proton + UDP  (cytosol)
   Genes: unknown gene

5. UDP-N-Acetylglucosamine 4-Epimerase (UAG4E), EC 5.1.3.2, 5.1.3.7
   UDP-N-acetyl-alpha-D-glucosamine(2-) <-> UDP-N-acetyl-D-galactosamine(2-)  (cytosol)
   Genes: unknown gene

6. UDP-N-acetylglucosamine 1-carboxyvinyltransferase (EC 2.5.1.7) (UAGCVT_r)
   Phosphoenolpyruvate + UDP-N-acetyl-alpha-D-glucosamine(2-) <-> hydrogenphosphate + UDP-N-acetyl-3-O-(1-carboxyvinyl)-D-glucosamine  (cytosol)
   Genes: g.2572.peg.80